Pathway: Metabolic pathways - Thalassotalea sp. LPB0316 (part 7 of 7)
KEGG pathway thab01100
Organism: Thalassotalea sp. LPB0316 (Prokaryotes > Bacteria > other Gammaproteobacteria > Thalassotalea)
Derived from the reference map by orthology, which does not show that the pathway is active here.

## Further reactions
  Tetrahydrobiopterin <=> 7,8-Dihydrobiopterin. Tetrahydrobiopterin + NADP+ <=> 7,8-Dihydrobiopterin + NADPH + H+ (R11765, EC 1.5.1.3). Catalysed by dihydrofolate reductase: folA.
  Naringenin <=> Naringenin 7-O-beta-D-glucoside. Naringenin 7-O-beta-D-glucoside + H2O <=> Naringenin + beta-D-Glucose (R13081, EC 3.2.1.21). Catalysed by beta-glucosidase: LP316_09320; beta-glucosidase: LP316_09310.
  (S)-4-Hydroxymandelonitrile <=> Dhurrin. Dhurrin + H2O <=> (S)-4-Hydroxymandelonitrile + beta-D-Glucose (R10035, EC 3.2.1.21). Catalysed by beta-glucosidase: LP316_09320; beta-glucosidase: LP316_09310.
  Reduced FMN <=> Prenylated FMNH2. Dimethylallyl phosphate + Reduced FMN <=> Prenylated FMNH2 + Orthophosphate (R11225, EC 2.5.1.129). Catalysed by flavin prenyltransferase: LP316_01870.
  S-(Hydroxymethyl)glutathione <=> S-Formylglutathione. S-(Hydroxymethyl)glutathione + NAD+ <=> S-Formylglutathione + NADH + H+ (R06983, EC 1.1.1.284). Catalysed by S-(hydroxymethyl)glutathione dehydrogenase / alcohol dehydrogenase: LP316_11815.
  S-Formylglutathione <=> Formate. S-Formylglutathione + H2O <=> Formate + Glutathione (R00527, EC 3.1.2.12). Catalysed by S-formylglutathione hydrolase: fghA (LP316_11810).
  5-Oxoproline <=> L-Glutamate. ATP + 5-Oxoproline + 2 H2O <=> ADP + Orthophosphate + L-Glutamate (R00251, EC 3.5.2.9). Catalysed by 5-oxoprolinase (ATP-hydrolysing) subunit A: LP316_01885.
  Propanoate <=> Propanoyl-CoA. ATP + Propanoate + CoA <=> AMP + Diphosphate + Propanoyl-CoA (R00925, EC 6.2.1.1). Catalysed by acetyl-CoA synthetase: acs.
  Propanoate <=> Propanoyl phosphate. ATP + Propanoate <=> ADP + Propanoyl phosphate (R01353, EC 2.7.2.1). Catalysed by acetate kinase: LP316_12800.
  myo-Inositol 4-phosphate <=> myo-Inositol. myo-Inositol 4-phosphate + H2O <=> myo-Inositol + Orthophosphate (R01186, EC 3.1.3.25). Catalysed by myo-inositol-1(or 4)-monophosphatase: suhB.
  N-Carbamoylputrescine <=> Putrescine. N-Carbamoylputrescine + H2O <=> Putrescine + CO2 + Ammonia (R01152, EC 3.5.1.53). Catalysed by N-carbamoylputrescine amidase: LP316_09985.
  3,4-Dihydroxymandelaldehyde <=> 3,4-Dihydroxyphenylethyleneglycol. 3,4-Dihydroxyphenylethyleneglycol + NAD+ <=> 3,4-Dihydroxymandelaldehyde + NADH + H+ (R04880, EC 1.1.1.1). Catalysed by S-(hydroxymethyl)glutathione dehydrogenase / alcohol dehydrogenase: LP316_11815.
  L-Glutamate 5-semialdehyde <=> L-Glutamate. L-Glutamate 5-semialdehyde + NAD+ + H2O <=> L-Glutamate + NADH + H+ (R00245, EC 1.2.1.88). Catalysed by RHH-type transcriptional regulator, proline utilization regulon repressor / proline dehydrogenase / delta 1-pyrroline-5-carboxylate dehydrogenase: putA.
  3'-Phosphoadenylyl sulfate <=> Adenylyl sulfate. 3'-Phosphoadenylyl sulfate + H2O <=> Adenylyl sulfate + Orthophosphate (R00508, EC 3.1.3.7). Catalysed by 3'(2'), 5'-bisphosphate nucleotidase: cysQ (LP316_04680).
  sn-Glycerol 3-phosphate <=> Glycerone phosphate. sn-Glycerol 3-phosphate + NAD+ <=> Glycerone phosphate + NADH + H+ (R00842, EC 1.1.1.94). Catalysed by glycerol-3-phosphate dehydrogenase (NAD(P)+): gpsA (LP316_04250).
  sn-Glycerol 3-phosphate <=> Glycerone phosphate. sn-Glycerol 3-phosphate + NADP+ <=> Glycerone phosphate + NADPH + H+ (R00844, EC 1.1.1.94). Catalysed by glycerol-3-phosphate dehydrogenase (NAD(P)+): gpsA.
  sn-Glycerol 3-phosphate <=> Glycerol. ATP + Glycerol <=> ADP + sn-Glycerol 3-phosphate (R00847, EC 2.7.1.30). Catalysed by glycerol kinase: glpK (LP316_00435).
  sn-Glycerol 3-phosphate <=> 1-Acyl-sn-glycerol 3-phosphate. Acyl phosphate + sn-Glycerol 3-phosphate <=> 1-Acyl-sn-glycerol 3-phosphate + Orthophosphate (R12241, EC 2.3.1.275). Catalysed by acyl phosphate:glycerol-3-phosphate acyltransferase: plsY (LP316_00225).
  1-Organyl-2-lyso-sn-glycero-3-phosphocholine <=> 1-Radyl-2-acyl-sn-glycero-3-phosphocholine. 1-Radyl-2-acyl-sn-glycero-3-phosphocholine + H2O <=> 1-Organyl-2-lyso-sn-glycero-3-phosphocholine + Carboxylate (R07387, EC 3.1.1.4). Catalysed by phospholipase A1/A2: LP316_05240.
  N-Acetyl-D-glucosamine 6-phosphate <=> D-Glucosamine 6-phosphate. N-Acetyl-D-glucosamine 6-phosphate + H2O <=> D-Glucosamine 6-phosphate + Acetate (R02059, EC 3.5.1.25). Catalysed by N-acetylglucosamine-6-phosphate deacetylase: nagA (LP316_14735).
  Globotriaosylceramide <=> Globoside. H2O + Globoside <=> N-Acetyl-D-galactosamine + Globotriaosylceramide (R05963, EC 3.2.1.52). Catalysed by hexosaminidase: LP316_14720.
  GM3 <=> GM2. GM2 + H2O <=> GM3 + N-Acetyl-D-galactosamine (R06004, EC 3.2.1.52). Catalysed by hexosaminidase: LP316_14720.
  CDP-diacylglycerol <=> Phosphatidylglycerophosphate. CDP-diacylglycerol + sn-Glycerol 3-phosphate <=> CMP + Phosphatidylglycerophosphate (R01801, EC 2.7.8.5). Catalysed by CDP-diacylglycerol---glycerol-3-phosphate 3-phosphatidyltransferase: pgsA (LP316_10945).
  Phosphatidylglycerophosphate <=> Phosphatidylglycerol. Phosphatidylglycerophosphate + H2O <=> Phosphatidylglycerol + Orthophosphate (R02029, EC 3.1.3.27). Catalysed by phosphatidylglycerophosphatase A: LP316_08430.
  D-Glucose 6-phosphate <=> D-Glucose. ATP + D-Glucose <=> ADP + D-Glucose 6-phosphate (R00299, EC 2.7.1.2). Catalysed by glucokinase: LP316_11105.
  D-Glucose 6-phosphate <=> D-Fructose 6-phosphate (R00771, EC 5.3.1.9). Catalysed by glucose-6-phosphate isomerase: pgi.
  Lactosylceramide sulfate <=> Gangliotriaosylceramide-II3 sulfate. Gangliotriaosylceramide-II3 sulfate + H2O <=> Lactosylceramide sulfate + N-Acetyl-D-galactosamine (R12963, EC 3.2.1.52). Catalysed by hexosaminidase: LP316_14720.
  Glutathione <=> Cys-Gly. Glutathione + H2O <=> Cys-Gly + L-Glutamate (R00494, EC 3.4.19.13). Catalysed by gamma-glutamyltranspeptidase / glutathione hydrolase: ggt (LP316_10320), ggt (LP316_15780).
  Cys-Gly <=> Glycine + L-Cysteine. Cys-Gly + H2O <=> L-Cysteine + Glycine (R00899, EC 3.4.11.1, 3.4.11.2, 3.4.11.23, 3.4.13.-). Catalysed by leucyl aminopeptidase: pepA (LP316_00640), LP316_05780; aminopeptidase N: pepN (LP316_11855); dipeptidase D: LP316_03925; PepB aminopeptidase: pepB (LP316_05245).
  Glutathione <=> (5-L-Glutamyl)-L-amino acid. Glutathione + L-Amino acid <=> Cys-Gly + (5-L-Glutamyl)-L-amino acid (R01262, EC 2.3.2.2). Catalysed by gamma-glutamyltranspeptidase / glutathione hydrolase: ggt.
  Glutathione <=> R-S-Glutathione. RX + Glutathione <=> Halide + R-S-Glutathione (R03522, EC 2.5.1.18). Catalysed by glutathione S-transferase: LP316_00450.
  R-S-Glutathione <=> R-S-Cysteinylglycine. R-S-Glutathione + H2O <=> R-S-Cysteinylglycine + L-Glutamate (R03916, EC 2.3.2.2). Catalysed by gamma-glutamyltranspeptidase / glutathione hydrolase: ggt.
  R-S-Cysteinylglycine <=> S-Substituted L-cysteine. R-S-Cysteinylglycine + H2O <=> S-Substituted L-cysteine + Glycine (R04951, EC 3.4.11.1, 3.4.11.2, 3.4.11.23, 3.4.13.-). Catalysed by leucyl aminopeptidase: pepA, LP316_05780; aminopeptidase N: pepN; dipeptidase D: LP316_03925; PepB aminopeptidase: pepB.
  Glutathione disulfide <=> Glutathione. 2 Glutathione + NADP+ <=> Glutathione disulfide + NADPH + H+ (R00115, EC 1.8.1.7). Catalysed by glutathione reductase (NADPH): gorA (LP316_03770).
  Glutathione disulfide <=> Glutathione. Hydrogen peroxide + 2 Glutathione <=> Glutathione disulfide + 2 H2O (R00274, EC 1.11.1.9). Catalysed by glutathione peroxidase: LP316_00665, LP316_09845.
  Glutathione disulfide <=> Glutathione. 2 Glutathione + ROOH <=> Glutathione disulfide + H2O + ROH (R12578, EC 1.11.1.27). Catalysed by glutaredoxin/glutathione-dependent peroxiredoxin: LP316_03740.
  Peptide <=> L-Proline. Peptide + H2O <=> L-Proline + Peptide (R00135, EC 3.4.11.5). Catalysed by proline iminopeptidase: pip (LP316_01475).
  4-Hydroxy-2-oxoglutarate <=> Glyoxylate. 4-Hydroxy-2-oxoglutarate <=> Pyruvate + Glyoxylate (R00470, EC 4.1.3.42). Catalysed by 2-dehydro-3-deoxyphosphogluconate aldolase / (4S)-4-hydroxy-2-oxoglutarate aldolase: LP316_11110.
  L-Asparagine <=> L-Aspartate. L-Asparagine + H2O <=> L-Aspartate + Ammonia (R00485, EC 3.5.1.1). Catalysed by L-asparaginase: ansA (LP316_11015); L-asparaginase / beta-aspartyl-peptidase: LP316_11585.
  L-Asparagine <=> L-Aspartate. ATP + L-Aspartate + L-Glutamine + H2O <=> AMP + Diphosphate + L-Asparagine + L-Glutamate (R00578, EC 6.3.5.4). Catalysed by asparagine synthase (glutamine-hydrolysing): asnB (LP316_09415).
  ITP <=> IMP. ITP + H2O <=> IMP + Diphosphate (R00720, EC 3.6.1.66). Catalysed by XTP/dITP diphosphohydrolase: LP316_15635; nucleoside triphosphate diphosphatase: mazG.
  ITP <=> IDP. ATP + IDP <=> ADP + ITP (R00722, EC 2.7.4.6). Catalysed by nucleoside-diphosphate kinase: ndk.
  Ethanol <=> Acetaldehyde. Ethanol + NAD+ <=> Acetaldehyde + NADH + H+ (R00754, EC 1.1.1.1). Catalysed by S-(hydroxymethyl)glutathione dehydrogenase / alcohol dehydrogenase: LP316_11815.
  ADP-ribose <=> D-Ribose 5-phosphate. ADP-ribose + H2O <=> AMP + D-Ribose 5-phosphate (R01054, EC 3.6.1.13, 3.6.1.-). Catalysed by ADP-ribose diphosphatase: LP316_05820; ADP compounds hydrolase: nudE (LP316_04675).
  Cob(I)alamin <=> Cobamide coenzyme. ATP + Cob(I)alamin <=> Triphosphate + Cobamide coenzyme (R01492, EC 2.5.1.17). Catalysed by cob(I)alamin adenosyltransferase: cobO.
  Deoxycytidine <=> dCMP. dCMP + H2O <=> Deoxycytidine + Orthophosphate (R01664, EC 3.1.3.5, 3.1.3.89). Catalysed by 5'/3'-nucleotidase: surE; 5'-deoxynucleotidase: yfbR.
  Pyridoxal <=> Pyridoxamine. Pyridoxamine + H2O + Oxygen <=> Pyridoxal + Ammonia + Hydrogen peroxide (R01710, EC 1.4.3.5). Catalysed by pyridoxamine 5'-phosphate oxidase: pdxH.
  Pyridoxal <=> Pyridoxine. Pyridoxine + Oxygen <=> Pyridoxal + Hydrogen peroxide (R01711, EC 1.4.3.5). Catalysed by pyridoxamine 5'-phosphate oxidase: pdxH.
  (R)-S-Lactoylglutathione <=> (R)-Lactate. (R)-S-Lactoylglutathione + H2O <=> Glutathione + (R)-Lactate (R01736, EC 3.1.2.6). Catalysed by hydroxyacylglutathione hydrolase: gloB (LP316_09430), LP316_12685.
  O-Acetyl-L-homoserine <=> L-Homoserine. Acetyl-CoA + L-Homoserine <=> CoA + O-Acetyl-L-homoserine (R01776, EC 2.3.1.31). Catalysed by homoserine O-succinyltransferase/O-acetyltransferase: metA.
  D-Glucosamine <=> D-Glucosamine 6-phosphate. ATP + D-Glucosamine <=> ADP + D-Glucosamine 6-phosphate (R01961, EC 2.7.1.8). Catalysed by glucosamine kinase: LP316_14725.
  O-Acetyl-L-homoserine <=> L-Homocysteine. O-Acetyl-L-homoserine + Thiosulfate + Thioredoxin + H+ <=> L-Homocysteine + Sulfite + Thioredoxin disulfide + Acetate (R02026). Catalysed by cystathionine gamma-synthase: metB.
  Arachidonate <=> Phosphatidylcholine. Phosphatidylcholine + H2O <=> 1-Acyl-sn-glycero-3-phosphocholine + Arachidonate (R01317, EC 3.1.1.4). Catalysed by phospholipase A1/A2: LP316_05240.
  Nicotinamide-beta-riboside <=> Nicotinamide. Nicotinamide-beta-riboside + Orthophosphate <=> Nicotinamide + alpha-D-Ribose 1-phosphate (R02294, EC 2.4.2.1). Catalysed by purine-nucleoside phosphorylase: deoD.
  Nicotinamide-beta-riboside <=> Nicotinamide D-ribonucleotide. Nicotinamide D-ribonucleotide + H2O <=> Nicotinamide-beta-riboside + Orthophosphate (R02323, EC 3.1.3.5). Catalysed by 5'/3'-nucleotidase: surE.
  Nicotinamide D-ribonucleotide <=> NAD+. NAD+ + H2O <=> AMP + Nicotinamide D-ribonucleotide (R00103, EC 3.6.1.9). Catalysed by nucleoside triphosphate diphosphatase: mazG.
  Nicotinamide D-ribonucleotide <=> NAD+. ATP + Nicotinamide D-ribonucleotide <=> Diphosphate + NAD+ (R00137, EC 2.7.7.18). Catalysed by nicotinate-nucleotide adenylyltransferase: nadD.
  Deoxycytidine <=> Deoxyuridine. Deoxycytidine + H2O <=> Deoxyuridine + Ammonia (R02485, EC 3.5.4.5). Catalysed by cytidine deaminase: LP316_11495.
  Deoxyuridine <=> dUMP. ATP + Deoxyuridine <=> ADP + dUMP (R02099, EC 2.7.1.21). Catalysed by thymidine kinase: LP316_11440.
  Deoxyuridine <=> dUMP. dUMP + H2O <=> Deoxyuridine + Orthophosphate (R02102, EC 3.1.3.5, 3.1.3.89). Catalysed by 5'/3'-nucleotidase: surE; 5'-deoxynucleotidase: yfbR.
  Deoxyuridine <=> Uracil. Deoxyuridine + Orthophosphate <=> Uracil + 2-Deoxy-D-ribose 1-phosphate (R02484, EC 2.4.2.4, 2.4.2.1). Catalysed by thymidine phosphorylase: deoA; purine-nucleoside phosphorylase: deoD.
  (R)-S-Lactoylglutathione <=> Methylglyoxal. (R)-S-Lactoylglutathione <=> Glutathione + Methylglyoxal (R02530, EC 4.4.1.5). Catalysed by lactoylglutathione lyase: LP316_07885.
  beta-D-Fructose 6-phosphate <=> alpha-D-Glucose 6-phosphate. alpha-D-Glucose 6-phosphate <=> beta-D-Fructose 6-phosphate (R02740, EC 5.3.1.9). Catalysed by glucose-6-phosphate isomerase: pgi.
  2-Deoxy-D-ribose 1-phosphate <=> 2-Deoxy-D-ribose 5-phosphate (R02749, EC 5.4.2.7). Catalysed by phosphopentomutase: LP316_11420.
  2-Deoxy-D-ribose 5-phosphate <=> D-Glyceraldehyde 3-phosphate. 2-Deoxy-D-ribose 5-phosphate <=> D-Glyceraldehyde 3-phosphate + Acetaldehyde (R01066, EC 4.1.2.4). Catalysed by deoxyribose-phosphate aldolase: deoC (LP316_11435).
  3-Oxoacyl-[acyl-carrier protein] <=> (3R)-3-Hydroxyacyl-[acyl-carrier protein]. (3R)-3-Hydroxyacyl-[acyl-carrier protein] + NADP+ <=> 3-Oxoacyl-[acyl-carrier protein] + NADPH + H+ (R02767, EC 1.1.1.100). Catalysed by 3-oxoacyl-[acyl-carrier protein] reductase: LP316_10255, fabG.
  (3R)-3-Hydroxyacyl-[acyl-carrier protein] <=> trans-2,3-Dehydroacyl-[acyl-carrier protein]. (3R)-3-Hydroxyacyl-[acyl-carrier protein] <=> trans-2,3-Dehydroacyl-[acyl-carrier protein] + H2O (R10208, EC 4.2.1.59). Catalysed by 3-hydroxyacyl-[acyl-carrier protein] dehydratase / trans-2-decenoyl-[acyl-carrier protein] isomerase: fabA; 3-hydroxyacyl-[acyl-carrier-protein] dehydratase: fabZ.
  UDP-N-acetylmuramoyl-L-alanine <=> UDP-N-acetylmuramoyl-L-alanyl-D-glutamate. ATP + UDP-N-acetylmuramoyl-L-alanine + D-Glutamate <=> ADP + Orthophosphate + UDP-N-acetylmuramoyl-L-alanyl-D-glutamate (R02783, EC 6.3.2.9). Catalysed by UDP-N-acetylmuramoylalanine--D-glutamate ligase: murD (LP316_00880).
  UDP-N-acetylmuramoyl-L-alanyl-gamma-D-glutamyl-L-lysine <=> UDPMurNAc(oyl-L-Ala-D-gamma-Glu-L-Lys-D-Ala-D-Ala). ATP + UDP-N-acetylmuramoyl-L-alanyl-gamma-D-glutamyl-L-lysine + D-Alanyl-D-alanine <=> ADP + Orthophosphate + UDPMurNAc(oyl-L-Ala-D-gamma-Glu-L-Lys-D-Ala-D-Ala) (R04573, EC 6.3.2.10). Catalysed by UDP-N-acetylmuramoyl-tripeptide--D-alanyl-D-alanine ligase: murF.
  UDPMurNAc(oyl-L-Ala-D-gamma-Glu-L-Lys-D-Ala-D-Ala) <=> MurAc(oyl-L-Ala-D-gamma-Glu-L-Lys-D-Ala-D-Ala)-diphospho-undecaprenol. UDPMurNAc(oyl-L-Ala-D-gamma-Glu-L-Lys-D-Ala-D-Ala) + di-trans,poly-cis-Undecaprenyl phosphate <=> UMP + MurAc(oyl-L-Ala-D-gamma-Glu-L-Lys-D-Ala-D-Ala)-diphospho-undecaprenol (R05629, EC 2.7.8.13). Catalysed by phospho-N-acetylmuramoyl-pentapeptide-transferase: mraY.
  MurAc(oyl-L-Ala-D-gamma-Glu-L-Lys-D-Ala-D-Ala)-diphospho-undecaprenol <=> Undecaprenyl-diphospho-N-acetylmuramoyl-(N-acetylglucosamine)-L-alanyl-gamma-D-glutamyl-L-lysyl-D-alanyl-D-alanine. MurAc(oyl-L-Ala-D-gamma-Glu-L-Lys-D-Ala-D-Ala)-diphospho-undecaprenol + UDP-N-acetyl-alpha-D-glucosamine <=> Undecaprenyl-diphospho-N-acetylmuramoyl-(N-acetylglucosamine)-L-alanyl-gamma-D-glutamyl-L-lysyl-D-alanyl-D-alanine + UDP (R05662, EC 2.4.1.227). Catalysed by UDP-N-acetylglucosamine--N-acetylmuramyl-(pentapeptide) pyrophosphoryl-undecaprenol N-acetylglucosamine transferase: murG.
  XTP <=> Xanthosine 5'-phosphate. XTP + H2O <=> Xanthosine 5'-phosphate + Diphosphate (R02720, EC 3.6.1.66). Catalysed by XTP/dITP diphosphohydrolase: LP316_15635.
  Leukotriene B4 <=> Leukotriene A4. Leukotriene A4 + H2O <=> Leukotriene B4 (R03057, EC 3.3.2.6). Catalysed by leukotriene-A4 hydrolase: LP316_07555.
  UDP-N-acetylmuramoyl-L-alanine <=> UDP-N-acetylmuramate. ATP + UDP-N-acetylmuramate + L-Alanine <=> ADP + Orthophosphate + UDP-N-acetylmuramoyl-L-alanine (R03193, EC 6.3.2.8). Catalysed by UDP-N-acetylmuramate--alanine ligase: murC (LP316_00865).
  O-Acetyl-L-homoserine <=> L-Cystathionine. O-Acetyl-L-homoserine + L-Cysteine <=> L-Cystathionine + Acetate (R03217, EC 2.5.1.48). Catalysed by cystathionine gamma-synthase: metB.
  3'-AMP <=> Adenosine. 3'-AMP + H2O <=> Adenosine + Orthophosphate (R01562, EC 3.1.3.6). Catalysed by 5'/3'-nucleotidase: surE.
  3'-UMP <=> Uridine. 3'-UMP + H2O <=> Uridine + Orthophosphate (R01877, EC 3.1.3.6). Catalysed by 5'/3'-nucleotidase: surE.
  Carbamate <=> Carbamoyl phosphate. ATP + Carbamate <=> ADP + Carbamoyl phosphate (R01395, EC 6.3.5.5). Catalysed by carbamoyl-phosphate synthase large subunit: carB; carbamoyl-phosphate synthase small subunit: carA.
  Linoleate <=> Phosphatidylcholine. Phosphatidylcholine + H2O <=> 1-Acyl-sn-glycero-3-phosphocholine + Linoleate (R07064, EC 3.1.1.4). Catalysed by phospholipase A1/A2: LP316_05240.
  Glutaminyl-tRNA <=> L-Glutamine. ATP + L-Glutamine + tRNA(Gln) <=> AMP + Diphosphate + Glutaminyl-tRNA (R03652, EC 6.1.1.18). Catalysed by glutaminyl-tRNA synthetase: glnS (LP316_08110).
  3'-CMP <=> Cytidine. 3'-CMP + H2O <=> Cytidine + Orthophosphate (R02370, EC 3.1.3.6). Catalysed by 5'/3'-nucleotidase: surE.
  3-Hydroxyisovaleryl-CoA <=> 3-Methylcrotonyl-CoA. 3-Hydroxyisovaleryl-CoA <=> 3-Methylcrotonyl-CoA + H2O (R04137, EC 4.2.1.17). Catalysed by 3-hydroxyacyl-CoA dehydrogenase / enoyl-CoA hydratase / 3-hydroxybutyryl-CoA epimerase: fadJ; 3-hydroxyacyl-CoA dehydrogenase / enoyl-CoA hydratase / 3-hydroxybutyryl-CoA epimerase / enoyl-CoA isomerase: fadB.
  Globoside <=> alpha-D-Galactosyl-(1->4)-beta-D-galactosyl-(1->4)-beta-D-glucosyl-(1<->1)-ceramide. alpha-D-Galactosyl-(1->4)-beta-D-galactosyl-(1->4)-beta-D-glucosyl-(1<->1)-ceramide + N-Acetyl-D-galactosamine <=> Globoside + H2O (R04184, EC 3.2.1.52). Catalysed by hexosaminidase: LP316_14720.
  (2S,3S)-3-Hydroxy-2-methylbutanoyl-CoA <=> 2-Methylacetoacetyl-CoA. (2S,3S)-3-Hydroxy-2-methylbutanoyl-CoA + NAD+ <=> 2-Methylacetoacetyl-CoA + NADH + H+ (R04203, EC 1.1.1.35). Catalysed by 3-hydroxyacyl-CoA dehydrogenase / enoyl-CoA hydratase / 3-hydroxybutyryl-CoA epimerase: fadJ; 3-hydroxyacyl-CoA dehydrogenase / enoyl-CoA hydratase / 3-hydroxybutyryl-CoA epimerase / enoyl-CoA isomerase: fadB.
  (2S,3S)-3-Hydroxy-2-methylbutanoyl-CoA <=> 2-Methylbut-2-enoyl-CoA. (2S,3S)-3-Hydroxy-2-methylbutanoyl-CoA <=> 2-Methylbut-2-enoyl-CoA + H2O (R04204, EC 4.2.1.17). Catalysed by 3-hydroxyacyl-CoA dehydrogenase / enoyl-CoA hydratase / 3-hydroxybutyryl-CoA epimerase: fadJ; 3-hydroxyacyl-CoA dehydrogenase / enoyl-CoA hydratase / 3-hydroxybutyryl-CoA epimerase / enoyl-CoA isomerase: fadB.
  2-Methylbut-2-enoyl-CoA <=> (S)-2-Methylbutanoyl-CoA. (S)-2-Methylbutanoyl-CoA + Acceptor <=> 2-Methylbut-2-enoyl-CoA + Reduced acceptor (R03172, EC 1.3.8.7). Catalysed by acyl-CoA dehydrogenase: LP316_00405.
  N-Acetyl-D-galactosaminyl-(N-acetylneuraminyl)-D-galactosyl-D-glucosylceramide <=> GM3. N-Acetyl-D-galactosaminyl-(N-acetylneuraminyl)-D-galactosyl-D-glucosylceramide + H2O <=> GM3 + N-Acetyl-D-galactosamine (R04586, EC 3.2.1.52). Catalysed by hexosaminidase: LP316_14720.
  L-Selenocysteine <=> L-Selenocystathionine. O-Phosphorylhomoserine + L-Selenocysteine <=> L-Selenocystathionine + Orthophosphate (R04944, EC 2.5.1.48). Catalysed by cystathionine gamma-synthase: metB.
  L-Selenocystathionine <=> Selenohomocysteine. L-Selenocystathionine + H2O <=> Selenohomocysteine + Ammonia + Pyruvate (R04941, EC 4.4.1.13). Catalysed by cysteine-S-conjugate beta-lyase: LP316_11265.
  Selenohomocysteine <=> L-Selenomethionine. Selenohomocysteine + 5-Methyltetrahydropteroyltri-L-glutamate <=> L-Selenomethionine + Tetrahydropteroyltri-L-glutamate (R09365, EC 2.1.1.13). Catalysed by 5-methyltetrahydrofolate--homocysteine methyltransferase: metH.
  L-Selenomethionine <=> Methaneselenol. L-Selenomethionine + H2O <=> Methaneselenol + Ammonia + 2-Oxobutanoate (R04770, EC 4.4.1.11). Catalysed by methionine-gamma-lyase: megL.
  L-Selenomethionine <=> Selenomethionyl-tRNA(Met). ATP + L-Selenomethionine + tRNA(Met) <=> AMP + Diphosphate + Selenomethionyl-tRNA(Met) (R04773, EC 6.1.1.10). Catalysed by methionyl-tRNA synthetase: metG (LP316_10490).
  L-Selenocysteine <=> L-Selenocystathionine. O-Succinyl-L-homoserine + L-Selenocysteine <=> L-Selenocystathionine + Succinate (R04946, EC 2.5.1.48). Catalysed by cystathionine gamma-synthase: metB.
  GA2 <=> Lactosylceramide. GA2 + H2O <=> Lactosylceramide + N-Acetyl-D-galactosamine (R03492, EC 3.2.1.52). Catalysed by hexosaminidase: LP316_14720.
  Guanosine 3'-phosphate <=> Guanosine. Guanosine 3'-phosphate + H2O <=> Guanosine + Orthophosphate (R02148, EC 3.1.3.6). Catalysed by 5'/3'-nucleotidase: surE.
  trans-3-Chloroallyl aldehyde <=> trans-3-Chloro-2-propene-1-ol. trans-3-Chloro-2-propene-1-ol + NAD+ <=> trans-3-Chloroallyl aldehyde + NADH + H+ (R05233, EC 1.1.1.1). Catalysed by S-(hydroxymethyl)glutathione dehydrogenase / alcohol dehydrogenase: LP316_11815.
  cis-3-Chloroallyl aldehyde <=> cis-3-Chloro-2-propene-1-ol. cis-3-Chloro-2-propene-1-ol + NAD+ <=> cis-3-Chloroallyl aldehyde + NADH + H+ (R05234, EC 1.1.1.1). Catalysed by S-(hydroxymethyl)glutathione dehydrogenase / alcohol dehydrogenase: LP316_11815.
  cis-2-Chloro-4-carboxymethylenebut-2-en-1,4-olide <=> 2-Chloromaleylacetate. cis-2-Chloro-4-carboxymethylenebut-2-en-1,4-olide + H2O <=> 2-Chloromaleylacetate (R05511, EC 3.1.1.45). Catalysed by carboxymethylenebutenolidase: LP316_11565.
  Reduced riboflavin <=> Riboflavin. Reduced riboflavin + NADP+ <=> Riboflavin + NADPH + H+ (R05707, EC 1.5.1.41). Catalysed by NAD(P)H-flavin reductase: fre.
  1-(1-Alkenyl)-sn-glycero-3-phosphoethanolamine <=> O-1-Alk-1-enyl-2-acyl-sn-glycero-3-phosphoethanolamine. O-1-Alk-1-enyl-2-acyl-sn-glycero-3-phosphoethanolamine + H2O <=> 1-(1-Alkenyl)-sn-glycero-3-phosphoethanolamine + Carboxylate (R07379, EC 3.1.1.4). Catalysed by phospholipase A1/A2: LP316_05240.
  4-Fluoromuconolactone <=> 2-Maleylacetate. 4-Fluoromuconolactone + H2O <=> 2-Maleylacetate + Hydrofluoric acid (R08121, EC 3.1.1.45). Catalysed by carboxymethylenebutenolidase: LP316_11565.
  Reduced riboflavin <=> Riboflavin. Reduced riboflavin + NAD+ <=> Riboflavin + NADH + H+ (R09750, EC 1.5.1.41). Catalysed by NAD(P)H-flavin reductase: fre.
  Linamarin <=> Acetone cyanohydrin. Linamarin + H2O <=> Acetone cyanohydrin + beta-D-Glucose (R10040, EC 3.2.1.21). Catalysed by beta-glucosidase: LP316_09320; beta-glucosidase: LP316_09310.
  (S)-2-Aminobutanoate <=> 2-Oxobutanoate. (S)-2-Aminobutanoate + 2-Oxoglutarate <=> 2-Oxobutanoate + L-Glutamate (R10991, EC 2.6.1.42). Catalysed by branched-chain amino acid aminotransferase: LP316_02905.
  (S)-2-Aminobutanoate <=> gamma-L-Glutamyl-L-2-aminobutyrate. ATP + L-Glutamate + (S)-2-Aminobutanoate <=> ADP + Orthophosphate + gamma-L-Glutamyl-L-2-aminobutyrate (R10993, EC 6.3.2.2). Catalysed by glutamate---cysteine ligase: LP316_06210.
  gamma-L-Glutamyl-L-2-aminobutyrate <=> Ophthalmate. ATP + gamma-L-Glutamyl-L-2-aminobutyrate + Glycine <=> ADP + Orthophosphate + Ophthalmate (R10994, EC 6.3.2.3). Catalysed by glutathione synthase: gshB.
  H. pylori KDO2-lipid IVA <=> Stearoyl-KDO2-lipid IVA. Octadecanoyl-[acyl-carrier protein] + H. pylori KDO2-lipid IVA <=> Stearoyl-KDO2-lipid IVA + Acyl-carrier protein (R12193, EC 2.3.1.-). Catalysed by Kdo2-lipid IVA lauroyltransferase/acyltransferase: lpxL.
  Acyl-[acyl-carrier protein] <=> Acyl phosphate. Acyl-[acyl-carrier protein] + Orthophosphate <=> Acyl phosphate + Acyl-carrier protein (R12240, EC 2.3.1.274). Catalysed by phosphate acyltransferase: plsX (LP316_10760).
  Daidzin <=> Daidzein. Daidzin + H2O <=> Daidzein + beta-D-Glucose (R13051, EC 3.2.1.21). Catalysed by beta-glucosidase: LP316_09320; beta-glucosidase: LP316_09310.
  Acyl-[acyl-carrier protein] + Malonyl-[acyl-carrier protein] <=> 3-Oxoacyl-[acyl-carrier protein] + CO2 + Acyl-carrier protein (R02768, EC 2.3.1.179, 2.3.1.41). Catalysed by 3-oxoacyl-[acyl-carrier-protein] synthase I: fabB; 3-oxoacyl-[acyl-carrier-protein] synthase II: fabF.

## Other genes on the map
  ccoN (LP316_12105): cytochrome-c oxidase, cbb3-type subunit I [K00404; EC 7.1.1.9]
  ccoO (LP316_12110): cytochrome-c oxidase, cbb3-type subunit II [K00405]
  LP316_12120: c-type cytochrome [K00406]
  LP316_12115: CcoQ/FixQ family Cbb3-type cytochrome c oxidase assembly chaperone [K00407]
  petA (LP316_05705): ubiquinol-cytochrome c reductase iron-sulfur subunit [K00411; EC 7.1.1.8]
  LP316_05710: cytochrome bc complex cytochrome b subunit [K00412]
  LP316_05715: cytochrome c1 [K00413]
  LP316_01585: fatty acid desaturase [K00507; EC 1.14.19.1]
  atpB (LP316_03475): F0F1 ATP synthase subunit A [K02108]
  atpF (LP316_03465): F0F1 ATP synthase subunit B [K02109]
  atpE (LP316_03470): F0F1 ATP synthase subunit C [K02110]
  atpA (LP316_03455): F0F1 ATP synthase subunit alpha [K02111; EC 7.1.2.2, 7.2.2.1]
  atpD (LP316_03445): F0F1 ATP synthase subunit beta [K02112; EC 7.1.2.2, 7.2.2.1]
  atpH (LP316_03460): F0F1 ATP synthase subunit delta [K02113]
  atpC (LP316_03440): F0F1 ATP synthase subunit epsilon [K02114]
  atpG (LP316_03450): F0F1 ATP synthase subunit gamma [K02115]
  LP316_02570: cytochrome c oxidase assembly protein [K02258]
  ctaD (LP316_02565): cytochrome c oxidase subunit I [K02274; EC 7.1.1.9]
  coxB (LP316_02560): cytochrome c oxidase subunit II [K02275; EC 7.1.1.9]
  LP316_02575: cytochrome c oxidase subunit 3 [K02276; EC 7.1.1.9]
  LP316_00900: peptidoglycan glycosyltransferase FtsI [K03587; EC 3.4.16.4]
  mrcB (LP316_05265): penicillin-binding protein 1B [K05365; EC 2.4.99.28, 3.4.16.4]
  LP316_04445: penicillin-binding protein 1A [K05366; EC 2.4.99.28, 3.4.16.4]
  mrdA (LP316_08765): penicillin-binding protein 2 [K05515; EC 3.4.16.4]
  LP316_08750: serine hydrolase [K07258; EC 3.4.16.4]

## Modules complete in this genome
  Valine/isoleucine biosynthesis, pyruvate => valine / 2-oxobutanoate => isoleucine (M00019)
  Serine biosynthesis, glycerate-3P => serine (M00020)
  Cysteine biosynthesis, serine => cysteine (M00021)
  Shikimate pathway, phosphoenolpyruvate + erythrose-4P => chorismate (M00022)
  Tryptophan biosynthesis, chorismate => tryptophan (M00023)
  Riboflavin biosynthesis, plants and bacteria, GTP => riboflavin/FMN/FAD (M00125)
  Tetrahydrofolate biosynthesis, GTP => THF (M00126)
  Histidine biosynthesis, PRPP => histidine (M00026)
  De novo purine biosynthesis, PRPP + glutamine => IMP (M00048)
  Adenine ribonucleotide biosynthesis, IMP => ADP,ATP (M00049)
  Guanine ribonucleotide biosynthesis, IMP => GDP,GTP (M00050)
  Pyrimidine ribonucleotide biosynthesis, UMP => UDP/UTP,CDP/CTP (M00052)
  Cytochrome c oxidase, cbb3-type (M00156)
  Deoxyribonucleotide biosynthesis, ADP/GDP/CDP/UDP => dATP/dGTP/dCTP/dUTP (M00053)
  Leucine degradation, leucine => acetoacetate + acetyl-CoA (M00036)
  beta-Oxidation, acyl-CoA synthesis (M00086)
  Polyamine biosynthesis, arginine => agmatine => putrescine => spermidine (M00133)
  CMP-KDO biosynthesis, ribulose-5P => CMP-KDO (M00063)
  Histidine degradation, histidine => N-formiminoglutamate => glutamate (M00045)
  Succinate dehydrogenase, prokaryotes (M00149)
  Citrate cycle, first carbon oxidation, oxaloacetate => 2-oxoglutarate (M00010)
  Citrate cycle, second carbon oxidation, 2-oxoglutarate => oxaloacetate (M00011)
  Glyoxylate cycle (M00012)
  Glycolysis, core module involving three-carbon compounds (M00002)
  Gluconeogenesis, oxaloacetate => fructose-6P (M00003)
  Pentose phosphate pathway (Pentose phosphate cycle) (M00004)
  PRPP biosynthesis, ribose-5P => PRPP (M00005)
  Pentose phosphate pathway, oxidative phase, glucose-6P => ribulose-5P (M00006)
  NAD biosynthesis, aspartate => quinolinate => NAD (M00115)
  Glutathione biosynthesis, glutamate => glutathione (M00118)
  Pentose phosphate pathway, non-oxidative phase, fructose-6P => ribose-5P (M00007)
  Entner-Doudoroff pathway, glucose-6P => glyceraldehyde-3P + pyruvate (M00008)
  Citrate cycle (TCA cycle, Krebs cycle) (M00009)
  Proline biosynthesis, glutamate => proline (M00015)
  Methionine biosynthesis, aspartate => homoserine => methionine (M00017)
  Threonine biosynthesis, aspartate => homoserine => threonine (M00018)
  Biotin biosynthesis, pimeloyl-ACP/CoA => biotin (M00123)
  Pyridoxal phosphate biosynthesis, erythrose-4P => pyridoxal-P (M00124)
  Assimilatory sulfate reduction, sulfate => H2S (M00176)
  Cytochrome bc1 complex respiratory unit (M00151)
  Cytochrome c oxidase, prokaryotes (M00155)
  UDP-Glc biosynthesis, Glc => UDP-Glc (M00549)
  Glycine cleavage system (M00621)
  Dissimilatory nitrate reduction, nitrate => ammonia (M00530)
  Isoleucine biosynthesis, threonine => 2-oxobutanoate => isoleucine (M00570)
  F-type ATPase, prokaryotes and chloroplasts (M00157)
  Phosphate acetyltransferase-acetate kinase pathway, acetyl-CoA => acetate (M00579)
  Leucine biosynthesis, 2-oxoisovalerate => 2-oxoisocaproate (M00432)
  Fatty acid biosynthesis, initiation (M00082)
  CAM (Crassulacean acid metabolism), dark (M00168)
  Pyruvate oxidation, pyruvate => acetyl-CoA (M00307)
  beta-Oxidation (M00087)
  Phosphatidylethanolamine (PE) biosynthesis, PA => PS => PE (M00093)
  Arginine biosynthesis, ornithine => arginine (M00844)
  Lipoic acid biosynthesis, plants and bacteria, octanoyl-ACP => dihydrolipoyl-E2/H (M00881)
  Molybdenum cofactor biosynthesis, GTP => molybdenum cofactor (M00880)
  Proline degradation, proline => glutamate (M00970)
  UDP-GlcNAc biosynthesis, prokaryotes, Fru-6P => UDP-GlcNAc (M00909)
  UDP-GalNAcA biosynthesis, UDP-GlcNAc => UDP-GalNAcA (M01036)
  UDP-ManNAcA biosynthesis, UDP-GlcNAc => UDP-ManNAcA (M01014)
  UDP-MurNAc biosynthesis, anhMurNAc => UDP-MurNAc (M00996)
  Methylcitrate cycle (M00982)

## Related pathways
  Glycolysis / Gluconeogenesis; Citrate cycle (TCA cycle); Pentose phosphate pathway; Pentose and glucuronate interconversions; Fructose and mannose metabolism; Galactose metabolism; Fatty acid biosynthesis; Fatty acid degradation; Ubiquinone and other terpenoid-quinone biosynthesis; Oxidative phosphorylation; Arginine biosynthesis; Purine metabolism; Pyrimidine metabolism; Alanine, aspartate and glutamate metabolism; Glycine, serine and threonine metabolism; Monobactam biosynthesis; Cysteine and methionine metabolism; Valine, leucine and isoleucine degradation; Valine, leucine and isoleucine biosynthesis; Lysine biosynthesis; Lysine degradation; Arginine and proline metabolism; Carbapenem biosynthesis; Histidine metabolism; Tyrosine metabolism; Phenylalanine metabolism; Chlorocyclohexane and chlorobenzene degradation; Benzoate degradation; Fluorobenzoate degradation; Tryptophan metabolism; Phenylalanine, tyrosine and tryptophan biosynthesis; Novobiocin biosynthesis; beta-Alanine metabolism; Taurine and hypotaurine metabolism; Selenocompound metabolism; Cyanoamino acid metabolism; D-Amino acid metabolism; Glutathione metabolism; Starch and sucrose metabolism; Other glycan degradation; Amino sugar and nucleotide sugar metabolism; Streptomycin biosynthesis; Lipopolysaccharide biosynthesis; O-Antigen nucleotide sugar biosynthesis; O-Antigen repeat unit biosynthesis; Exopolysaccharide biosynthesis; Peptidoglycan biosynthesis; Teichoic acid biosynthesis; Glycerolipid metabolism; Inositol phosphate metabolism; Glycerophospholipid metabolism; Ether lipid metabolism; Arachidonic acid metabolism; alpha-Linolenic acid metabolism; Sphingolipid metabolism; Pyruvate metabolism; Toluene degradation; Chloroalkane and chloroalkene degradation; Naphthalene degradation; Aminobenzoate degradation; Glyoxylate and dicarboxylate metabolism; Propanoate metabolism; Styrene degradation; Butanoate metabolism; C5-Branched dibasic acid metabolism; One carbon pool by folate; Methane metabolism; Thiamine metabolism; Riboflavin metabolism; Vitamin B6 metabolism; Nicotinate and nicotinamide metabolism; Pantothenate and CoA biosynthesis; Biotin metabolism; Lipoic acid metabolism; Folate biosynthesis; Porphyrin metabolism; Terpenoid backbone biosynthesis; Pinene, camphor and geraniol degradation; Nitrogen metabolism; Sulfur metabolism; Caprolactam degradation; Degradation of flavonoids; Biosynthesis of various plant secondary metabolites; Biosynthesis of unsaturated fatty acids
